# Cardiolipin Biosynthesis CL(16:1(9Z)/20:5(5Z,8Z,11Z,14Z,17Z)/20:4(5Z,8Z,11Z,14Z)/20:5(5Z,8Z,11Z,14Z,17Z)) (SMP0285609)

Organism: Mus musculus
Category: Metabolite Pathway / Metabolic

## Summary
Cardiolipin (CL) is an important component of the inner mitochondrial membrane where it constitutes about 20% of the total lipid composition. It is essential for the optimal function of numerous enzymes that are involved in mitochondrial energy metabolism (Wikipedia). Cardiolipin biosynthesis occurs mainly in the mitochondria, but there also exists an alternative synthesis route for CDP-diacylglycerol that takes place in the endoplasmic reticulum. This second route may supplement this pathway. All membrane-localized enzymes are coloured dark green in the image. First, dihydroxyacetone phosphate (or glycerone phosphate) from glycolysis is used by the cytosolic enzyme glycerol-3-phosphate dehydrogenase [NAD(+)] to synthesize sn-glycerol 3-phosphate. Second, the mitochondrial outer membrane enzyme glycerol-3-phosphate acyltransferase esterifies an acyl-group to the sn-1 position of sn-glycerol 3-phosphate to form 1-acyl-sn-glycerol 3-phosphate (lysophosphatidic acid or LPA). Third, the enzyme 1-acyl-sn-glycerol-3-phosphate acyltransferase converts LPA into phosphatidic acid (PA or 1,2-diacyl-sn-glycerol 3-phosphate) by esterifying an acyl-group to the sn-2 position of the glycerol backbone. PA is then transferred to the inner mitochondrial membrane to continue cardiolipin synthesis. Fourth, magnesium-dependent phosphatidate cytidylyltransferase catalyzes the conversion of PA into CDP-diacylglycerol. Fifth, CDP-diacylglycerol--glycerol-3-phosphate 3-phosphatidyltransferase synthesizes phosphatidylglycerophosphate (PGP). Sixth, phosphatidylglycerophosphatase and protein-tyrosine phosphatase dephosphorylates PGP to form phosphatidylglycerol (PG). Last, cardiolipin synthase catalyzes the synthesis of cardiolipin by transferring a phosphatidyl group from a second CDP-diacylglycerol to PG. It requires a divalent metal cation cofactor.

## Reactions among these elements
1. Dihydroxyacetone phosphate + NADH => Glycerol 3-phosphate + NAD; catalyst: Glycerol-3-phosphate dehydrogenase [NAD(+)], cytoplasmic (Gpd1)
2. CDP-DG(16:1(9Z)/20:5(5Z,8Z,11Z,14Z,17Z)) + Glycerol 3-phosphate => PGP(16:1(9Z)/20:5(5Z,8Z,11Z,14Z,17Z)) + Cytidine monophosphate; catalyst: CDP-diacylglycerol--glycerol-3-phosphate 3-phosphatidyltransferase, mitochondrial
3. LysoPA(16:1(9Z)/0:0) + Eicosapentaenoyl-CoA => Coenzyme A + PA(16:1(9Z)/20:5(5Z,8Z,11Z,14Z,17Z)); catalyst: 1-Acyl-sn-glycerol-3-phosphate acyltransferase epsilon

## Proteins
Glycerol-3-phosphate dehydrogenase [NAD(+)], cytoplasmic (Gpd1, P13707); Glycerol-3-phosphate dehydrogenase [NAD(+)], cytoplasmic (Gpd1, Q5DTS5); 1-Acyl-sn-glycerol-3-phosphate acyltransferase epsilon (Agpat5, Q9D1E8); 1-acyl-sn-glycerol-3-phosphate acyltransferase epsilon (Agpat5, Q8CGN6); Phosphatidate cytidylyltransferase 2 (Cds2, Q99L43); Phosphatidate cytidylyltransferase 2 (Cds2, Q6NSU1); CDP-diacylglycerol--glycerol-3-phosphate 3-phosphatidyltransferase, mitochondrial (Pgs1, Q8BHF7); CDP-diacylglycerol--glycerol-3-phosphate 3-phosphatidyltransferase, mitochondrial (Pgs1, Q8R4R7); Phosphatidylglycerophosphatase and protein-tyrosine phosphatase 1 (Ptpmt1, Q66GT5); Phosphatidylglycerophosphatase and protein-tyrosine phosphatase 1 (Ptpmt1, Q9D622); Glycerol-3-phosphate acyltransferase; Cardiolipin synthase

## Genes in the diagram
Gpam, Crls1

## Metabolites
CDP-DG(16:1(9Z)/20:5(5Z,8Z,11Z,14Z,17Z)); CDP-DG(20:4(5Z,8Z,11Z,14Z)/20:5(5Z,8Z,11Z,14Z,17Z)); Coenzyme A; Cytidine monophosphate; Cytidine triphosphate; Dihydroxyacetone phosphate; Eicosapentaenoyl-CoA; Glycerol 3-phosphate; Hydrogen Ion; LysoPA(16:1(9Z)/0:0); NAD; NADH; PA(16:1(9Z)/20:5(5Z,8Z,11Z,14Z,17Z)); PG(16:0/16:0); PGP(16:1(9Z)/20:5(5Z,8Z,11Z,14Z,17Z)); Phosphate; Pyrophosphate; Water

## References
PMID 3027100, PMID 3755721, PMID 3015943, PMID 1721057, PMID 16682971, PMID 16141072